A KEGG organism pathway
Organism: Acetivibrio thermocellus DSM 1313 (Prokaryotes > Bacteria > Clostridia > Acetivibrio)
Derived from the reference map by orthology, which does not show that the pathway is active here.

## Reaction sequence 1
1) Pyruvate => (S)-2-Acetolactate. (S)-2-Acetolactate + CO2 <=> 2 Pyruvate (R00226, EC 2.2.1.6). Catalysed by acetolactate synthase I/II/III large subunit: Clo1313_0099, Clo1313_0305; acetolactate synthase I/III small subunit: Clo1313_0100.
2) (S)-2-Acetolactate <=> 3-Hydroxy-3-methyl-2-oxobutanoic acid (R05071, EC 1.1.1.86). Catalysed by ketol-acid reductoisomerase: Clo1313_0101.
3) 3-Hydroxy-3-methyl-2-oxobutanoic acid => (R)-2,3-Dihydroxy-3-methylbutanoate. (R)-2,3-Dihydroxy-3-methylbutanoate + NADP+ <=> 3-Hydroxy-3-methyl-2-oxobutanoic acid + NADPH + H+ (R04440, EC 1.1.1.86). Catalysed by ketol-acid reductoisomerase: Clo1313_0101.
- Alternative to steps 2-3: (S)-2-Acetolactate => (R)-2,3-Dihydroxy-3-methylbutanoate. (R)-2,3-Dihydroxy-3-methylbutanoate + NADP+ <=> (S)-2-Acetolactate + NADPH + H+ (R04439, EC 1.1.1.86). Catalysed by ketol-acid reductoisomerase: Clo1313_0101.
4) (R)-2,3-Dihydroxy-3-methylbutanoate => 3-Methyl-2-oxobutanoic acid. (R)-2,3-Dihydroxy-3-methylbutanoate <=> 3-Methyl-2-oxobutanoic acid + H2O (R04441, EC 4.2.1.9). Catalysed by dihydroxy-acid dehydratase: Clo1313_0304.
5) 3-Methyl-2-oxobutanoic acid <=> L-Valine. L-Valine + 2-Oxoglutarate <=> 3-Methyl-2-oxobutanoic acid + L-Glutamate (R01214, EC 2.6.1.42). Catalysed by branched-chain amino acid aminotransferase: Clo1313_1364.
6) New starting compound: 2-Oxobutanoate => (S)-2-Aceto-2-hydroxybutanoate. Pyruvate + 2-Oxobutanoate <=> (S)-2-Aceto-2-hydroxybutanoate + CO2 (R08648, EC 2.2.1.6). Catalysed by acetolactate synthase I/II/III large subunit: Clo1313_0099, Clo1313_0305; acetolactate synthase I/III small subunit: Clo1313_0100.
7) (S)-2-Aceto-2-hydroxybutanoate <=> (R)-3-Hydroxy-3-methyl-2-oxopentanoate (R05069, EC 1.1.1.86). Catalysed by ketol-acid reductoisomerase: Clo1313_0101.
8) (R)-3-Hydroxy-3-methyl-2-oxopentanoate => (R)-2,3-Dihydroxy-3-methylpentanoate. (R)-2,3-Dihydroxy-3-methylpentanoate + NADP+ <=> (R)-3-Hydroxy-3-methyl-2-oxopentanoate + NADPH + H+ (R05068, EC 1.1.1.86). Catalysed by ketol-acid reductoisomerase: Clo1313_0101.
9) (R)-2,3-Dihydroxy-3-methylpentanoate => (S)-3-Methyl-2-oxopentanoic acid. (R)-2,3-Dihydroxy-3-methylpentanoate <=> (S)-3-Methyl-2-oxopentanoic acid + H2O (R05070, EC 4.2.1.9). Catalysed by dihydroxy-acid dehydratase: Clo1313_0304.
10) (S)-3-Methyl-2-oxopentanoic acid <=> L-Isoleucine. L-Isoleucine + 2-Oxoglutarate <=> (S)-3-Methyl-2-oxopentanoic acid + L-Glutamate (R02199, EC 2.6.1.42). Catalysed by branched-chain amino acid aminotransferase: Clo1313_1364.

## Reaction sequence 2
1) L-Aspartate => 4-Phospho-L-aspartate. ATP + L-Aspartate <=> ADP + 4-Phospho-L-aspartate (R00480, EC 2.7.2.4). Catalysed by aspartate kinase: Clo1313_0873.
2) 4-Phospho-L-aspartate => L-Aspartate 4-semialdehyde. L-Aspartate 4-semialdehyde + Orthophosphate + NADP+ <=> 4-Phospho-L-aspartate + NADPH + H+ (R02291, EC 1.2.1.11). Catalysed by aspartate-semialdehyde dehydrogenase: Clo1313_1255.
3) L-Aspartate 4-semialdehyde => (2S,4S)-4-Hydroxy-2,3,4,5-tetrahydrodipicolinate. L-Aspartate 4-semialdehyde + Pyruvate <=> (2S,4S)-4-Hydroxy-2,3,4,5-tetrahydrodipicolinate + H2O (R10147, EC 4.3.3.7). Catalysed by 4-hydroxy-tetrahydrodipicolinate synthase: Clo1313_1254.
4) (2S,4S)-4-Hydroxy-2,3,4,5-tetrahydrodipicolinate => 2,3,4,5-Tetrahydrodipicolinate. 2,3,4,5-Tetrahydrodipicolinate + NAD+ + H2O <=> (2S,4S)-4-Hydroxy-2,3,4,5-tetrahydrodipicolinate + NADH + H+ (R04198, EC 1.17.1.8). Catalysed by 4-hydroxy-tetrahydrodipicolinate reductase: Clo1313_1090, Clo1313_1253. Alternatively: 2,3,4,5-Tetrahydrodipicolinate + NADP+ + H2O <=> (2S,4S)-4-Hydroxy-2,3,4,5-tetrahydrodipicolinate + NADPH + H+ (R04199, EC 1.17.1.8). Catalysed by 4-hydroxy-tetrahydrodipicolinate reductase: Clo1313_1090, Clo1313_1253.
5) 2,3,4,5-Tetrahydrodipicolinate => LL-2,6-Diaminoheptanedioate. LL-2,6-Diaminoheptanedioate + 2-Oxoglutarate <=> 2,3,4,5-Tetrahydrodipicolinate + L-Glutamate + H2O (R07613, EC 2.6.1.83). Catalysed by LL-diaminopimelate aminotransferase: Clo1313_0652.
6) LL-2,6-Diaminoheptanedioate <=> meso-2,6-Diaminoheptanedioate (R02735, EC 5.1.1.7). Catalysed by diaminopimelate epimerase: Clo1313_0651.
7) meso-2,6-Diaminoheptanedioate => L-Lysine. meso-2,6-Diaminoheptanedioate <=> L-Lysine + CO2 (R00451, EC 4.1.1.20). Catalysed by diaminopimelate decarboxylase: Clo1313_1540.

## Reaction sequence 3
1) 5-Phospho-alpha-D-ribose 1-diphosphate => 1-(5-Phospho-D-ribosyl)-ATP. 1-(5-Phospho-D-ribosyl)-ATP + Diphosphate <=> ATP + 5-Phospho-alpha-D-ribose 1-diphosphate (R01071, EC 2.4.2.17). Catalysed by ATP phosphoribosyltransferase: Clo1313_0422; ATP phosphoribosyltransferase regulatory subunit: Clo1313_0421.
2) 1-(5-Phospho-D-ribosyl)-ATP => Phosphoribosyl-AMP. 1-(5-Phospho-D-ribosyl)-ATP + H2O <=> Phosphoribosyl-AMP + Diphosphate (R04035, EC 3.6.1.31). Catalysed by phosphoribosyl-AMP cyclohydrolase / phosphoribosyl-ATP pyrophosphohydrolase: Clo1313_0430.
3) Phosphoribosyl-AMP => 5-(5-Phospho-D-ribosylaminoformimino)-1-(5-phosphoribosyl)-imidazole-4-carboxamide. Phosphoribosyl-AMP + H2O <=> 5-(5-Phospho-D-ribosylaminoformimino)-1-(5-phosphoribosyl)-imidazole-4-carboxamide (R04037, EC 3.5.4.19). Catalysed by phosphoribosyl-AMP cyclohydrolase / phosphoribosyl-ATP pyrophosphohydrolase: Clo1313_0430.
4) 5-(5-Phospho-D-ribosylaminoformimino)-1-(5-phosphoribosyl)-imidazole-4-carboxamide <=> N-(5'-Phospho-D-1'-ribulosylformimino)-5-amino-1-(5''-phospho-D-ribosyl)-4-imidazolecarboxamide (R04640, EC 5.3.1.16). Catalysed by phosphoribosylformimino-5-aminoimidazole carboxamide ribotide isomerase: Clo1313_0428.
5) N-(5'-Phospho-D-1'-ribulosylformimino)-5-amino-1-(5''-phospho-D-ribosyl)-4-imidazolecarboxamide => D-erythro-1-(Imidazol-4-yl)glycerol 3-phosphate. N-(5'-Phospho-D-1'-ribulosylformimino)-5-amino-1-(5''-phospho-D-ribosyl)-4-imidazolecarboxamide + L-Glutamine <=> D-erythro-1-(Imidazol-4-yl)glycerol 3-phosphate + 1-(5'-Phosphoribosyl)-5-amino-4-imidazolecarboxamide + L-Glutamate (R04558, EC 4.3.2.10). Catalysed by imidazole glycerol-phosphate synthase subunit HisF: Clo1313_0429; imidazole glycerol-phosphate synthase subunit HisH: Clo1313_0427.
6) D-erythro-1-(Imidazol-4-yl)glycerol 3-phosphate => 3-(Imidazol-4-yl)-2-oxopropyl phosphate. D-erythro-1-(Imidazol-4-yl)glycerol 3-phosphate <=> 3-(Imidazol-4-yl)-2-oxopropyl phosphate + H2O (R03457, EC 4.2.1.19). Catalysed by imidazoleglycerol-phosphate dehydratase: Clo1313_0425.
7) 3-(Imidazol-4-yl)-2-oxopropyl phosphate => L-Histidinol phosphate. L-Histidinol phosphate + 2-Oxoglutarate <=> 3-(Imidazol-4-yl)-2-oxopropyl phosphate + L-Glutamate (R03243, EC 2.6.1.9). Catalysed by histidinol-phosphate aminotransferase: Clo1313_0424, Clo1313_1619.
8) L-Histidinol phosphate => L-Histidinol. L-Histidinol phosphate + H2O <=> L-Histidinol + Orthophosphate (R03013, EC 3.1.3.15). Catalysed by histidinol-phosphatase (PHP family): Clo1313_1499.
9) L-Histidinol => L-Histidinal. L-Histidinol + NAD+ <=> L-Histidinal + NADH + H+ (R03012, EC 1.1.1.23). Catalysed by histidinol dehydrogenase: Clo1313_0423.
10) L-Histidinal => L-Histidine. L-Histidinal + H2O + NAD+ <=> L-Histidine + NADH + H+ (R01163, EC 1.1.1.23). Catalysed by histidinol dehydrogenase: Clo1313_0423.

## Reaction sequence 4 (genes listed for only part of it)
1) L-Aspartate => 4-Phospho-L-aspartate. Reaction R00480 (Clo1313_0873), as in step 1 of reaction sequence 2.
2) 4-Phospho-L-aspartate => L-Aspartate 4-semialdehyde. Reaction R02291 (Clo1313_1255), as in step 2 of reaction sequence 2.
3) L-Aspartate 4-semialdehyde => L-Homoserine. L-Homoserine + NAD+ <=> L-Aspartate 4-semialdehyde + NADH + H+ (R01773, EC 1.1.1.3). Catalysed by homoserine dehydrogenase: Clo1313_0872, Clo1313_1938. Alternatively: L-Homoserine + NADP+ <=> L-Aspartate 4-semialdehyde + NADPH + H+ (R01775, EC 1.1.1.3). Catalysed by homoserine dehydrogenase: Clo1313_0872, Clo1313_1938.
4) L-Homoserine => O-Succinyl-L-homoserine. Succinyl-CoA + L-Homoserine <=> CoA + O-Succinyl-L-homoserine (R01777, EC 2.3.1.46). Catalysed by homoserine O-succinyltransferase/O-acetyltransferase: Clo1313_2537.
5) O-Succinyl-L-homoserine => L-Cystathionine. O-Succinyl-L-homoserine + L-Cysteine <=> L-Cystathionine + Succinate (R03260, EC 2.5.1.48). Catalysed by cystathionine gamma-synthase: Clo1313_0388.
6) From the product of step 3: L-Homoserine => O-Phospho-L-homoserine. Reaction R01771. No gene is listed for this step.
7) O-Phospho-L-homoserine => L-Cystathionine. Reaction R13363. No gene is listed for this step.
8) L-Cystathionine => L-Homocysteine. L-Cystathionine + H2O <=> L-Homocysteine + Ammonia + Pyruvate (R01286, EC 4.4.1.13). Catalysed by cysteine-S-conjugate beta-lyase: Clo1313_2325; cysteine-S-conjugate beta-lyase: Clo1313_0389.
9) L-Homocysteine => L-Methionine. 5-Methyltetrahydrofolate + L-Homocysteine <=> Tetrahydrofolate + L-Methionine (R00946, EC 2.1.1.13). Catalysed by 5-methyltetrahydrofolate--homocysteine methyltransferase: Clo1313_1581.

## Reaction sequence 5
1) Phosphoenolpyruvate + D-Erythrose 4-phosphate => 2-Dehydro-3-deoxy-D-arabino-heptonate 7-phosphate. Phosphoenolpyruvate + D-Erythrose 4-phosphate + H2O <=> 2-Dehydro-3-deoxy-D-arabino-heptonate 7-phosphate + Orthophosphate (R01826, EC 2.5.1.54). Catalysed by 3-deoxy-7-phosphoheptulonate synthase: Clo1313_1340, Clo1313_2468.
2) 2-Dehydro-3-deoxy-D-arabino-heptonate 7-phosphate => 3-Dehydroquinate. 2-Dehydro-3-deoxy-D-arabino-heptonate 7-phosphate <=> 3-Dehydroquinate + Orthophosphate (R03083, EC 4.2.3.4). Catalysed by 3-dehydroquinate synthase: Clo1313_1435.
3) 3-Dehydroquinate => 3-Dehydroshikimate. 3-Dehydroquinate <=> 3-Dehydroshikimate + H2O (R03084, EC 4.2.1.10). Catalysed by 3-dehydroquinate dehydratase II: Clo1313_1371.
4) 3-Dehydroshikimate => Shikimate. Shikimate + NADP+ <=> 3-Dehydroshikimate + NADPH + H+ (R02413, EC 1.1.1.25). Catalysed by shikimate dehydrogenase: Clo1313_1366.
5) Shikimate => Shikimate 3-phosphate. ATP + Shikimate <=> ADP + Shikimate 3-phosphate (R02412, EC 2.7.1.71). Catalysed by shikimate kinase: Clo1313_0068, Clo1313_1492.
6) Shikimate 3-phosphate => 5-O-(1-Carboxyvinyl)-3-phosphoshikimate. Phosphoenolpyruvate + Shikimate 3-phosphate <=> Orthophosphate + 5-O-(1-Carboxyvinyl)-3-phosphoshikimate (R03460, EC 2.5.1.19). Catalysed by 3-phosphoshikimate 1-carboxyvinyltransferase: Clo1313_0636, Clo1313_2470.
7) 5-O-(1-Carboxyvinyl)-3-phosphoshikimate => Chorismate. 5-O-(1-Carboxyvinyl)-3-phosphoshikimate <=> Chorismate + Orthophosphate (R01714, EC 4.2.3.5). Catalysed by chorismate synthase: Clo1313_1491.

## Reaction sequence 6
1) Chorismate => Anthranilate. Chorismate + Ammonia <=> Anthranilate + Pyruvate + H2O (R00985, EC 4.1.3.27). Catalysed by anthranilate synthase component I: Clo1313_1344; anthranilate synthase component II: Clo1313_1345. Alternatively: Chorismate + L-Glutamine <=> Anthranilate + Pyruvate + L-Glutamate (R00986, EC 4.1.3.27). Catalysed by anthranilate synthase component I: Clo1313_1344; anthranilate synthase component II: Clo1313_1345.
2) Anthranilate => N-(5-Phospho-D-ribosyl)anthranilate. N-(5-Phospho-D-ribosyl)anthranilate + Diphosphate <=> Anthranilate + 5-Phospho-alpha-D-ribose 1-diphosphate (R01073, EC 2.4.2.18). Catalysed by anthranilate phosphoribosyltransferase: Clo1313_1346.
3) N-(5-Phospho-D-ribosyl)anthranilate <=> 1-(2-Carboxyphenylamino)-1-deoxy-D-ribulose 5-phosphate (R03509, EC 5.3.1.24). Catalysed by phosphoribosylanthranilate isomerase: Clo1313_1348.
4) 1-(2-Carboxyphenylamino)-1-deoxy-D-ribulose 5-phosphate => Indoleglycerol phosphate. 1-(2-Carboxyphenylamino)-1-deoxy-D-ribulose 5-phosphate <=> Indoleglycerol phosphate + CO2 + H2O (R03508, EC 4.1.1.48). Catalysed by indole-3-glycerol phosphate synthase: Clo1313_1347.
5) Indoleglycerol phosphate => L-Tryptophan. L-Serine + Indoleglycerol phosphate <=> L-Tryptophan + D-Glyceraldehyde 3-phosphate + H2O (R02722, EC 4.2.1.20). Catalysed by tryptophan synthase alpha chain: Clo1313_0837; tryptophan synthase beta chain: Clo1313_0836; tryptophan synthase beta chain: Clo1313_1046.

## Reaction sequence 7
1) L-Glutamate => N-Acetyl-L-glutamate. Acetyl-CoA + L-Glutamate <=> CoA + N-Acetyl-L-glutamate (R00259, EC 2.3.1.1). Catalysed by glutamate N-acetyltransferase / amino-acid N-acetyltransferase: Clo1313_2150.
2) N-Acetyl-L-glutamate => N-Acetyl-L-glutamate 5-phosphate. ATP + N-Acetyl-L-glutamate <=> ADP + N-Acetyl-L-glutamate 5-phosphate (R02649, EC 2.7.2.8). Catalysed by acetylglutamate kinase: Clo1313_2556.
3) N-Acetyl-L-glutamate 5-phosphate => N-Acetyl-L-glutamate 5-semialdehyde. N-Acetyl-L-glutamate 5-semialdehyde + Orthophosphate + NADP+ <=> N-Acetyl-L-glutamate 5-phosphate + NADPH + H+ (R03443, EC 1.2.1.38). Catalysed by N-acetyl-gamma-glutamyl-phosphate reductase: Clo1313_2555.
4) N-Acetyl-L-glutamate 5-semialdehyde => N-Acetylornithine. N-Acetylornithine + 2-Oxoglutarate <=> N-Acetyl-L-glutamate 5-semialdehyde + L-Glutamate (R02283, EC 2.6.1.11). Catalysed by acetylornithine/N-succinyldiaminopimelate aminotransferase: Clo1313_2558.
5) N-Acetylornithine => L-Ornithine. N-Acetylornithine + L-Glutamate <=> L-Ornithine + N-Acetyl-L-glutamate (R02282, EC 2.3.1.35). Catalysed by glutamate N-acetyltransferase / amino-acid N-acetyltransferase: Clo1313_2150.

## Reaction sequence 8
1) 3-Phospho-D-glycerate <=> 3-Phosphonooxypyruvate. 3-Phospho-D-glycerate + NAD+ <=> 3-Phosphonooxypyruvate + NADH + H+ (R01513, EC 1.1.1.95). Catalysed by D-3-phosphoglycerate dehydrogenase / 2-oxoglutarate reductase: Clo1313_0586.
2) 3-Phosphonooxypyruvate <=> O-Phospho-L-serine. O-Phospho-L-serine + 2-Oxoglutarate <=> 3-Phosphonooxypyruvate + L-Glutamate (R04173, EC 2.6.1.52). Catalysed by phosphoserine aminotransferase: Clo1313_1931.
3) O-Phospho-L-serine => L-Serine. O-Phospho-L-serine + H2O <=> L-Serine + Orthophosphate (R00582, EC 3.1.3.3). Catalysed by phosphoserine phosphatase: Clo1313_1517.

## Reaction sequence 9
1) Oxaloacetate + Acetyl-CoA => Citrate. Citrate + CoA <=> Acetyl-CoA + H2O + Oxaloacetate (R00351, EC 2.3.3.3, 2.3.3.5). Catalysed by 2-methylcitrate synthase: Clo1313_0578; citrate (Re)-synthase: Clo1313_0708.
2) Citrate => Isocitrate. Citrate <=> cis-Aconitate + H2O (R01325, EC 4.2.1.3). Catalysed by aconitate hydratase A / 2-methylisocitrate dehydratase: Clo1313_0709. Then: Isocitrate <=> cis-Aconitate + H2O (R01900, EC 4.2.1.3). Catalysed by aconitate hydratase A / 2-methylisocitrate dehydratase: Clo1313_0709. Alternatively: Citrate <=> Isocitrate (R01324, EC 4.2.1.3). Catalysed by aconitate hydratase A / 2-methylisocitrate dehydratase: Clo1313_0709.
3) Isocitrate => 2-Oxoglutarate. Isocitrate + NADP+ <=> Oxalosuccinate + NADPH + H+ (R01899, EC 1.1.1.42). Catalysed by isocitrate dehydrogenase: Clo1313_1944. Then: Oxalosuccinate <=> 2-Oxoglutarate + CO2 (R00268, EC 1.1.1.42). Catalysed by isocitrate dehydrogenase: Clo1313_1944. Alternatively: Isocitrate + NADP+ <=> 2-Oxoglutarate + CO2 + NADPH + H+ (R00267, EC 1.1.1.42). Catalysed by isocitrate dehydrogenase: Clo1313_1944.

## Reaction sequence 10
1) L-Glutamate => L-Glutamyl 5-phosphate. ATP + L-Glutamate <=> ADP + L-Glutamyl 5-phosphate (R00239, EC 2.7.2.11). Catalysed by glutamate 5-kinase: Clo1313_2439.
2) L-Glutamyl 5-phosphate => L-Glutamate 5-semialdehyde. L-Glutamate 5-semialdehyde + Orthophosphate + NADP+ <=> L-Glutamyl 5-phosphate + NADPH + H+ (R03313, EC 1.2.1.41). Catalysed by glutamate-5-semialdehyde dehydrogenase: Clo1313_1967.
3) L-Glutamate 5-semialdehyde => (S)-1-Pyrroline-5-carboxylate. L-Glutamate 5-semialdehyde <=> (S)-1-Pyrroline-5-carboxylate + H2O (R03314). Non-enzymatic.
4) (S)-1-Pyrroline-5-carboxylate => L-Proline. L-Proline + NADP+ <=> (S)-1-Pyrroline-5-carboxylate + NADPH + H+ (R01251, EC 1.5.1.2). Catalysed by pyrroline-5-carboxylate reductase: Clo1313_1551.

## Reaction sequence 11
1) Carbamoyl phosphate + L-Ornithine => L-Citrulline. Carbamoyl phosphate + L-Ornithine <=> Orthophosphate + L-Citrulline (R01398, EC 2.1.3.3). Catalysed by ornithine carbamoyltransferase: Clo1313_2561.
2) L-Citrulline + L-Aspartate => N-(L-Arginino)succinate. ATP + L-Citrulline + L-Aspartate <=> AMP + Diphosphate + N-(L-Arginino)succinate (R01954, EC 6.3.4.5). Catalysed by argininosuccinate synthase: Clo1313_2054.
3) N-(L-Arginino)succinate => L-Arginine + Fumarate. N-(L-Arginino)succinate <=> Fumarate + L-Arginine (R01086, EC 4.3.2.1). Catalysed by argininosuccinate lyase: Clo1313_2055.

## Reaction sequence 12
1) L-Serine => O-Acetyl-L-serine. L-Serine + Acetyl-CoA <=> O-Acetyl-L-serine + CoA (R00586, EC 2.3.1.30). Catalysed by serine O-acetyltransferase: Clo1313_2724.
2) O-Acetyl-L-serine + Hydrogen sulfide => L-Cysteine. O-Acetyl-L-serine + Hydrogen sulfide <=> L-Cysteine + Acetate (R00897, EC 2.5.1.47). Catalysed by cysteine synthase: Clo1313_2326.

## Reaction sequence 13 (genes listed for only part of it)
1) Glycerone phosphate <=> D-Glyceraldehyde 3-phosphate. D-Glyceraldehyde 3-phosphate <=> Glycerone phosphate (R01015, EC 5.3.1.1). Catalysed by triosephosphate isomerase (TIM): Clo1313_2093.
2) D-Glyceraldehyde 3-phosphate <=> 3-Phospho-D-glyceroyl phosphate. D-Glyceraldehyde 3-phosphate + Orthophosphate + NAD+ <=> 3-Phospho-D-glyceroyl phosphate + NADH + H+ (R01061, EC 1.2.1.12). Catalysed by glyceraldehyde 3-phosphate dehydrogenase (phosphorylating): Clo1313_2095.
3) 3-Phospho-D-glyceroyl phosphate <=> 3-Phospho-D-glycerate. ATP + 3-Phospho-D-glycerate <=> ADP + 3-Phospho-D-glyceroyl phosphate (R01512, EC 2.7.2.3). Catalysed by phosphoglycerate kinase: Clo1313_2094.
4) 3-Phospho-D-glycerate <=> 2-Phospho-D-glycerate. 2-Phospho-D-glycerate <=> 3-Phospho-D-glycerate (R01518, EC 5.4.2.11, 5.4.2.12). Catalysed by 2,3-bisphosphoglycerate-dependent phosphoglycerate mutase: Clo1313_0813; 2,3-bisphosphoglycerate-independent phosphoglycerate mutase: Clo1313_2092, Clo1313_2745; 2,3-bisphosphoglycerate-independent phosphoglycerate mutase: Clo1313_0966.
5) 2-Phospho-D-glycerate <=> Phosphoenolpyruvate. 2-Phospho-D-glycerate <=> Phosphoenolpyruvate + H2O (R00658, EC 4.2.1.11). Catalysed by enolase 1/2/3: Clo1313_2090.
6) Phosphoenolpyruvate => Pyruvate. Reaction R00200. No gene is listed for this step.

## Reaction sequence 14 (genes listed for only part of it)
1) D-Fructose 6-phosphate + D-Glyceraldehyde 3-phosphate <=> D-Erythrose 4-phosphate + D-Xylulose 5-phosphate (R01067, EC 2.2.1.1). Catalysed by transketolase: Clo1313_0074, Clo1313_0075, Clo1313_0295, Clo1313_0296.
2) D-Erythrose 4-phosphate + D-Fructose 6-phosphate <=> Sedoheptulose 7-phosphate + D-Glyceraldehyde 3-phosphate. Reaction R08575. No gene is listed for this step.
3) Sedoheptulose 7-phosphate + D-Glyceraldehyde 3-phosphate <=> D-Ribose 5-phosphate + D-Xylulose 5-phosphate (R01641, EC 2.2.1.1). Catalysed by transketolase: Clo1313_0074, Clo1313_0075, Clo1313_0295, Clo1313_0296.
4) D-Xylulose 5-phosphate <=> D-Ribulose 5-phosphate. D-Ribulose 5-phosphate <=> D-Xylulose 5-phosphate (R01529, EC 5.1.3.1). Catalysed by ribulose-phosphate 3-epimerase: Clo1313_1661.
5) D-Ribulose 5-phosphate <=> D-Ribose 5-phosphate. D-Ribose 5-phosphate <=> D-Ribulose 5-phosphate (R01056, EC 5.3.1.6). Catalysed by ribose 5-phosphate isomerase B: Clo1313_0184.

## Reaction sequence 15
1) Chorismate <=> Prephenate (R01715, EC 5.4.99.5). Catalysed by chorismate mutase: Clo1313_1513; chorismate mutase: Clo1313_0871.
2) Prephenate => Phenylpyruvate. Prephenate <=> Phenylpyruvate + H2O + CO2 (R01373, EC 4.2.1.51). Catalysed by prephenate dehydratase: Clo1313_2933.
3) Phenylpyruvate => L-Phenylalanine. L-Phenylalanine + 2-Oxoglutarate <=> Phenylpyruvate + L-Glutamate (R00694, EC 2.6.1.1, 2.6.1.9). Catalysed by aspartate aminotransferase: Clo1313_1467; histidinol-phosphate aminotransferase: Clo1313_0424, Clo1313_1619; aspartate aminotransferase: Clo1313_1657.

## Reaction sequence 16
1) Chorismate => Prephenate. Reaction R01715 (Clo1313_1513, Clo1313_0871), as in step 1 of reaction sequence 15.
2) Prephenate => 3-(4-Hydroxyphenyl)pyruvate. Prephenate + NAD+ <=> 3-(4-Hydroxyphenyl)pyruvate + CO2 + NADH + H+ (R01728, EC 1.3.1.12). Catalysed by prephenate dehydrogenase: Clo1313_2469.
3) 3-(4-Hydroxyphenyl)pyruvate => L-Tyrosine. L-Tyrosine + 2-Oxoglutarate <=> 3-(4-Hydroxyphenyl)pyruvate + L-Glutamate (R00734, EC 2.6.1.1, 2.6.1.9). Catalysed by aspartate aminotransferase: Clo1313_1467; histidinol-phosphate aminotransferase: Clo1313_0424, Clo1313_1619; aspartate aminotransferase: Clo1313_1657.

## Reaction sequence 17 (genes listed for only part of it)
1) Pyruvate => (R)-2-Methylmalate. Reaction R07399. No gene is listed for this step.
2) (R)-2-Methylmalate => 2-Methylmaleate. (R)-2-Methylmalate <=> 2-Methylmaleate + H2O (R03896, EC 4.2.1.35). Catalysed by 3-isopropylmalate/(R)-2-methylmalate dehydratase large subunit: Clo1313_2884; 3-isopropylmalate/(R)-2-methylmalate dehydratase small subunit: Clo1313_2883.
3) 2-Methylmaleate => D-erythro-3-Methylmalate. 2-Methylmaleate + H2O <=> D-erythro-3-Methylmalate (R03898, EC 4.2.1.35). Catalysed by 3-isopropylmalate/(R)-2-methylmalate dehydratase large subunit: Clo1313_2884; 3-isopropylmalate/(R)-2-methylmalate dehydratase small subunit: Clo1313_2883.
4) D-erythro-3-Methylmalate => 2-Oxobutanoate. 2-Oxobutanoate + CO2 + NADH + H+ <=> D-erythro-3-Methylmalate + NAD+ (R00994, EC 1.1.1.85). Catalysed by 3-isopropylmalate dehydrogenase: Clo1313_2882.

## Reaction sequence 18 (genes listed for only part of it)
1) D-Ribulose 5-phosphate + Formaldehyde <=> D-arabino-Hex-3-ulose 6-phosphate. Reaction R05338. No gene is listed for this step.
2) D-arabino-Hex-3-ulose 6-phosphate <=> D-Fructose 6-phosphate. Reaction R05339. No gene is listed for this step.
3) D-Fructose 6-phosphate <=> D-Fructose 1,6-bisphosphate. ATP + D-Fructose 6-phosphate <=> ADP + D-Fructose 1,6-bisphosphate (R00756, EC 2.7.1.11). Catalysed by 6-phosphofructokinase 1: Clo1313_0997; ATP-dependent phosphofructokinase / diphosphate-dependent phosphofructokinase: Clo1313_1876.
4) D-Fructose 1,6-bisphosphate <=> D-Glyceraldehyde 3-phosphate. D-Fructose 1,6-bisphosphate <=> Glycerone phosphate + D-Glyceraldehyde 3-phosphate (R01068, EC 4.1.2.13). Catalysed by fructose-bisphosphate aldolase, class II: Clo1313_1875.

## Further reactions
- N-Succinyl-2-L-amino-6-oxoheptanedioate => N-Succinyl-LL-2,6-diaminoheptanedioate. N-Succinyl-LL-2,6-diaminoheptanedioate + 2-Oxoglutarate <=> N-Succinyl-2-L-amino-6-oxoheptanedioate + L-Glutamate (R04475, EC 2.6.1.17). Catalysed by acetylornithine/N-succinyldiaminopimelate aminotransferase: Clo1313_2558.
- L-2-Amino-6-oxoheptanedioate => meso-2,6-Diaminoheptanedioate. meso-2,6-Diaminoheptanedioate + NADP+ + H2O <=> L-2-Amino-6-oxoheptanedioate + Ammonia + NADPH + H+ (R02755, EC 1.4.1.16). Catalysed by diaminopimelate dehydrogenase: Clo1313_1295.
- L-Methionine => S-Adenosyl-L-methionine. Orthophosphate + Diphosphate + S-Adenosyl-L-methionine <=> ATP + L-Methionine + H2O (R00177, EC 2.5.1.6). Catalysed by S-adenosylmethionine synthetase: Clo1313_2924.
- LysW-gamma-L-lysine => L-Lysine. LysW-gamma-L-lysine + H2O <=> L-Lysine + alpha-Aminoadipate carrier protein LysW (R09779, EC 3.5.1.130). Catalysed by [amino group carrier protein]-lysine/ornithine hydrolase: Clo1313_0154.
- O-Phospho-L-homoserine => L-Threonine. O-Phospho-L-homoserine + H2O <=> L-Threonine + Orthophosphate (R01466, EC 4.2.3.1). Catalysed by threonine synthase: Clo1313_0867.
- LysW-L-ornithine => L-Ornithine. LysW-L-ornithine + H2O <=> L-Ornithine + alpha-Aminoadipate carrier protein LysW (R10933, EC 3.5.1.132). Catalysed by [amino group carrier protein]-lysine/ornithine hydrolase: Clo1313_0154.
- L-Arogenate => L-Phenylalanine. L-Arogenate <=> L-Phenylalanine + H2O + CO2 (R00691, EC 4.2.1.51). Catalysed by prephenate dehydratase: Clo1313_2933.
- D-Ribose 5-phosphate => 5-Phospho-alpha-D-ribose 1-diphosphate. ATP + D-Ribose 5-phosphate <=> AMP + 5-Phospho-alpha-D-ribose 1-diphosphate (R01049, EC 2.7.6.1). Catalysed by ribose-phosphate pyrophosphokinase: Clo1313_0218.
- 3-Methyl-2-oxobutanoic acid => alpha-Isopropylmalate. alpha-Isopropylmalate + CoA <=> Acetyl-CoA + 3-Methyl-2-oxobutanoic acid + H2O (R01213, EC 2.3.3.13). Catalysed by 2-isopropylmalate synthase: Clo1313_0102, Clo1313_0857.
- alpha-Isopropylmalate => (2R,3S)-3-Isopropylmalate. (2R,3S)-3-Isopropylmalate <=> alpha-Isopropylmalate (R10170, EC 4.2.1.33). Catalysed by 3-isopropylmalate/(R)-2-methylmalate dehydratase large subunit: Clo1313_2884; 3-isopropylmalate/(R)-2-methylmalate dehydratase small subunit: Clo1313_2883.
- (2R,3S)-3-Isopropylmalate => 4-Methyl-2-oxopentanoate. (2R,3S)-3-Isopropylmalate + NAD+ <=> 4-Methyl-2-oxopentanoate + CO2 + NADH + H+ (R10052, EC 1.1.1.85). Catalysed by 3-isopropylmalate dehydrogenase: Clo1313_2882.
- L-Aspartate <=> Oxaloacetate. L-Aspartate + 2-Oxoglutarate <=> Oxaloacetate + L-Glutamate (R00355, EC 2.6.1.1). Catalysed by aspartate aminotransferase: Clo1313_1467; aspartate aminotransferase: Clo1313_1657.
- L-Aspartate => L-Asparagine. ATP + L-Aspartate + Ammonia <=> AMP + Diphosphate + L-Asparagine (R00483, EC 6.3.1.1). Catalysed by aspartate--ammonia ligase: Clo1313_2163.
- L-Aspartate => L-Asparagine. ATP + L-Aspartate + L-Glutamine + H2O <=> AMP + Diphosphate + L-Asparagine + L-Glutamate (R00578, EC 6.3.5.4). Catalysed by asparagine synthase (glutamine-hydrolysing): Clo1313_1681.
- L-Glutamate => L-Glutamine. ATP + L-Glutamate + Ammonia <=> ADP + Orthophosphate + L-Glutamine (R00253, EC 6.3.1.2). Catalysed by glutamine synthetase: Clo1313_1357, Clo1313_2031, Clo1313_2038, Clo1313_2303.
- L-Glutamine => L-Glutamate. 2 L-Glutamate + NADP+ <=> L-Glutamine + 2-Oxoglutarate + NADPH + H+ (R00114, EC 1.4.1.13). Catalysed by glutamate synthase (NADPH) small chain: Clo1313_1849.
- Glycine <=> L-Serine. 5,10-Methylenetetrahydrofolate + Glycine + H2O <=> Tetrahydrofolate + L-Serine (R00945, EC 2.1.2.1). Catalysed by glycine hydroxymethyltransferase: Clo1313_1155.
- (S)-1-Pyrroline-5-carboxylate => L-Proline. L-Proline + NAD+ <=> (S)-1-Pyrroline-5-carboxylate + NADH + H+ (R01248, EC 1.5.1.2). Catalysed by pyrroline-5-carboxylate reductase: Clo1313_1551.
- O-Phospho-L-serine => L-Cysteine. O-Phospho-L-serine + Hydrogen sulfide <=> L-Cysteine + Orthophosphate (R07274, EC 2.5.1.47). Catalysed by cysteine synthase: Clo1313_2326.
- L-Histidinol => L-Histidine. L-Histidinol + 2 NAD+ + H2O <=> L-Histidine + 2 NADH + 2 H+ (R01158, EC 1.1.1.23). Catalysed by histidinol dehydrogenase: Clo1313_0423.
- L-Leucine <=> 4-Methyl-2-oxopentanoate. L-Leucine + 2-Oxoglutarate <=> 4-Methyl-2-oxopentanoate + L-Glutamate (R01090, EC 2.6.1.42). Catalysed by branched-chain amino acid aminotransferase: Clo1313_1364.

The pathway described above: Biosynthesis of amino acids - Acetivibrio thermocellus DSM 1313
KEGG pathway ctx01230
Class: Pathway map

This map presents a modular architecture of the biosynthesis pathways of twenty amino acids, which may be viewed as consisting of the core part and its extensions. The core part is the KEGG module for conversion of three-carbon compounds from glyceraldehyde-3P to pyruvate, together with the pathways around serine and glycine. This KEGG module is the most conserved one in the KEGG MODULE database and is found in almost all the completely sequenced genomes. The extensions are the pathways containing the reaction modules RM001, RM033, RM032, and RM002 for biosynthesis of branched-chain amino acids (left) and basic amino acids (bottom), and the pathways for biosynthesis of histidine and aromatic amino acids (top right). It is interesting to note that the so-called essential amino acids that cannot be synthesized in human and other organisms generally appear in these extensions. Furthermore, the bottom extension of basic amino acids appears to be most divergent containing multiple pathways for lysine biosynthesis and multiple gene sets for arginine biosynthesis.

## Modules complete in this genome
- Lysine biosynthesis, DAP dehydrogenase pathway, aspartate => lysine (M00526)
- Lysine biosynthesis, DAP aminotransferase pathway, aspartate => lysine (M00527)
- Valine/isoleucine biosynthesis, pyruvate => valine / 2-oxobutanoate => isoleucine (M00019)
- Serine biosynthesis, glycerate-3P => serine (M00020)
- Cysteine biosynthesis, serine => cysteine (M00021)
- Shikimate pathway, phosphoenolpyruvate + erythrose-4P => chorismate (M00022)
- Tryptophan biosynthesis, chorismate => tryptophan (M00023)
- Histidine biosynthesis, PRPP => histidine (M00026)
- Ornithine biosynthesis, glutamate => ornithine (M00028)
- Citrate cycle, first carbon oxidation, oxaloacetate => 2-oxoglutarate (M00010)
- PRPP biosynthesis, ribose-5P => PRPP (M00005)
- Proline biosynthesis, glutamate => proline (M00015)
- Methionine biosynthesis, aspartate => homoserine => methionine (M00017)
- Leucine biosynthesis, 2-oxoisovalerate => 2-oxoisocaproate (M00432)
- Arginine biosynthesis, ornithine => arginine (M00844)
